Organism: Mus musculus
Category: Metabolic

Description:
A triglyceride (TG, triacylglycerol, TAG, or triacylglyceride) is an ester derived from glycerol and three fatty acids. Triglycerides are the main constituents of body fat in humans and other animals, as well as vegetable fat. They are also present in the blood to enable the bidirectional transference of adipose fat and blood glucose from the liver, and are a major component of human skin oils (Wikipedia). De novo biosynthesis of triglycerides is also known as the phosphatidic acid pathway, and it is mainly associated with the liver and adipose tissue. All membrane-localized enzymes are coloured dark green in the image. First, dihydroxyacetone phosphate (or glycerone phosphate) from glycolysis is used by the cytosolic enzyme glycerol-3-phosphate dehydrogenase [NAD(+)] to synthesize sn-glycerol 3-phosphate. Second, the mitochondrial outer membrane enzyme glycerol-3-phosphate acyltransferase esterifies an acyl-group to the sn-1 position of sn-glycerol 3-phosphate to form 1-acyl-sn-glycerol 3-phosphate (lysophosphatidic acid or LPA). The next three steps are localized to the endoplasmic reticulum membrane. The enzyme 1-acyl-sn-glycerol-3-phosphate acyltransferase converts LPA into phosphatidic acid (1,2-diacyl-sn-glycerol 3-phosphate) by esterifying an acyl-group to the sn-2 position of the glycerol backbone. Next, magnesium-dependent phosphatidate phosphatase catalyzes the conversion of phosphatidic acid into diacylglycerol. Last, the enzyme diacylglycerol O-acyltransferase synthesizes triacylglycerol from diacylglycerol and a fatty acyl-CoA.

Proteins:
Diacylglycerol O-acyltransferase 1 (Dgat1, Q9Z2A7); Glycerol-3-phosphate acyltransferase 1, mitochondrial (Gpam, Q61586); Phosphatidate phosphatase LPIN1 (Lpin1, Q91ZP3); 1-acyl-sn-glycerol-3-phosphate acyltransferase beta (Agpat2, Q8K3K7); Glycerol-3-phosphate dehydrogenase [NAD(+)], cytoplasmic (Gpd1, P13707)

Metabolites:
Coenzyme A; DG(14:1(9Z)/16:0/0:0); Dihydroxyacetone phosphate; Eicosadienoyl-CoA; Glycerol 3-phosphate; Hydrogen Ion; LPA(14:1(9Z)/0:0); Myristoleoyl-CoA; NAD; NADH; PA(14:1(9Z)/16:0); Palmityl-CoA; Phosphate; TG(14:1(9Z)/16:0/20:2(11Z,14Z)); Water

Reactions:
1. NADH + Dihydroxyacetone phosphate + Hydrogen Ion => NAD + Glycerol 3-phosphate; enzyme: Glycerol-3-phosphate dehydrogenase [NAD(+)], cytoplasmic (Gpd1)
2. Myristoleoyl-CoA + Glycerol 3-phosphate => Coenzyme A + LPA(14:1(9Z)/0:0); enzyme: Glycerol-3-phosphate acyltransferase 1, mitochondrial (Gpam)
3. Transport: LPA(14:1(9Z)/0:0) [Mitochondrial Outer Membrane] => LPA(14:1(9Z)/0:0) [Endoplasmic Reticulum Membrane]
4. Palmityl-CoA + LPA(14:1(9Z)/0:0) => Coenzyme A + PA(14:1(9Z)/16:0); enzyme: 1-acyl-sn-glycerol-3-phosphate acyltransferase beta (Agpat2)
5. Water + PA(14:1(9Z)/16:0) => Phosphate + DG(14:1(9Z)/16:0/0:0); enzyme: Phosphatidate phosphatase LPIN1 (Lpin1)
6. Eicosadienoyl-CoA + DG(14:1(9Z)/16:0/0:0) => Coenzyme A + TG(14:1(9Z)/16:0/20:2(11Z,14Z)); enzyme: Diacylglycerol O-acyltransferase 1 (Dgat1)

Linked pathways:
Glycolysis via Dihydroxyacetone phosphate

Pathway: De Novo Triacylglycerol Biosynthesis TG(14:1(9Z)/16:0/20:2(11Z,14Z)) (SMP0064403, PW065413)